Path2Models BMID000000141486: Peptidoglycan biosynthesis
Organism: Methanothermobacter marburgensis (strain DSM 2133 / 14651 / NBRC 100331 / OCM 82 / Marburg)
3 reactions and 3 genes.
The model assigns no subsystems; reactions are grouped by the KEGG pathway of their KEGG reaction, so a group may be only a fragment of its pathway. Arrows are two-way because the pipeline did not curate directions.

- H(+) + ADP + phosphate + UDP-N-acetylmuramoyl-L-alanyl-D-glutamate(4-) ⇌ UDP-N-acetylmuramoyl-L-alaninate(3-) + ATP + D-glutamate in the intracellular. UDP-N-acetylmuramoyl-L-alanine:D-glutamate ligase(ADP-forming) (EC 6.3.2.9), encoded by MTBMA_RS04500 [MTBMA_c09190].
- H(+) + undecaprenyldiphosphonato-N-acetyl-(N-acetylglucosaminyl)muramoyl-L-alanyl-gamma-D-glutamyl-L-lysyl-D-alanyl-D-alanine + UDP ⇌ undecaprenyldiphosphonato-N-acetylmuramoyl-L-alanyl-D-gamma-glutamyl-L-lysyl-D-alanyl-D-alanine + UDP-N-acetyl-alpha-D-glucosamine(2-) in the intracellular. UDP-N-acetyl-D-glucosamine:N-acetyl-alpha-D-muramyl(oyl-L-Ala-gamma-D-Glu-L-Lys-D-Ala-D-Ala)-diphosphoundecaprenol 4-beta-N-acetylglucosaminlytransferase (EC 2.4.1.227), encoded by MTBMA_RS01130 [MTBMA_c02300].
- undecaprenyldiphosphonato-N-acetylmuramoyl-L-alanyl-D-gamma-glutamyl-L-lysyl-D-alanyl-D-alanine + UMP(2-) ⇌ UDP-N-acetyl-alpha-D-muramoyl-L-alanyl-gamma-D-glutamyl-L-lysyl-D-alanyl-D-alanine + ditrans,octacis-undecaprenyl phosphate in the intracellular. UDPMurAc(oyl-L-Ala-D-gamma-Glu-L-Lys-D-Ala-D-Ala):undecaprenyl-phosphate phospho-N-acetylmuramoyl-pentapeptide-transferase (EC 2.7.8.13), encoded by MTBMA_RS05510 [MTBMA_c11300].